One subsystem of E. coli iJR904 (bioasp/meneco-pp), a genome-scale metabolic model of an organism or community that the file does not name: 10 reactions.
The model file names no subsystems; reactions are grouped by the subsystem or pathway that their identifiers have in BiGG, VMH, KEGG or MetaCyc, so a group may be only a fragment of its pathway.

reaction | equation | compartment | EC | gene rule | PMID
Glucose 6-phosphate dehydrogenase | D-Glucose 6-phosphate + NADP+ <=> H+ + NADPH + 6-phospho-D-glucono-1,5-lactone | cytosol | 1.1.1.363, 1.1.1.49 | - | -
6-phosphogluconolactonase | 6-phospho-D-glucono-1,5-lactone + H2O => H+ + 6-Phospho-D-gluconate | cytosol | 3.1.1.31 | - | -
6-phosphogluconate dehydratase | 6-Phospho-D-gluconate => 2-Dehydro-3-deoxy-D-gluconate 6-phosphate + H2O | cytosol | 4.2.1.12 | - | -
2-dehydro-3-deoxy-phosphogluconate aldolase | 2-Dehydro-3-deoxy-D-gluconate 6-phosphate => Pyruvate + Glyceraldehyde 3-phosphate | cytosol | 4.1.2.14, 4.1.2.55 | - | -
Transaldolase | Glyceraldehyde 3-phosphate + Sedoheptulose 7-phosphate <=> D-Fructose 6-phosphate + D-Erythrose 4-phosphate | cytosol | 2.2.1.2 | - | -
Transketolase | D-Erythrose 4-phosphate + xu5p-D <=> D-Fructose 6-phosphate + Glyceraldehyde 3-phosphate | cytosol | 2.2.1.1 | - | -
Transketolase | Alpha-D-Ribose 5-phosphate + xu5p-D <=> Sedoheptulose 7-phosphate + Glyceraldehyde 3-phosphate | cytosol | 2.2.1.1 | - | -
Phosphogluconate dehydrogenase | 6-Phospho-D-gluconate + NADP+ => CO2 + NADPH + ru5p-D | cytosol | 1.1.1.351, 1.1.1.44 | - | -
Ribulose 5-phosphate 3-epimerase | ru5p-D <=> xu5p-D | cytosol | 5.1.3.1 | - | -
Ribose-5-phosphate isomerase | Alpha-D-Ribose 5-phosphate <=> ru5p-D | cytosol | 5.3.1.6 | - | -

Subsystem: Pentose phosphate pathway